TRANSPORT, EXTRACELLULAR in an organism or community that the file does not name (part 5 of 6)
Subsystem of AUG15_reduced_model_CF_ZeLa_P2_Bio146 (LewisLabUCSD/iCHO3K), a genome-scale metabolic model of an organism or community that the file does not name. It holds 873 reactions and 202 genes.

599. Y+LAT2 Utilized transport (r1786)
   l-proline [cytosol] + sodium [extracellular space] + l-tyrosine [extracellular space] -> l-tyrosine [cytosol] + sodium [cytosol] + l-proline [extracellular space]
   Genes: Slc7a6 and Slc3a2

600. Y+LAT2 Utilized transport (r1833)
   l-valine [cytosol] + sodium [extracellular space] + l-proline [extracellular space] -> l-proline [cytosol] + sodium [cytosol] + l-valine [extracellular space]
   Genes: Slc7a6 and Slc3a2

601. Y+LAT2 Utilized transport (r1862)
   l-proline [cytosol] + sodium [extracellular space] + l-valine [extracellular space] -> l-valine [cytosol] + sodium [cytosol] + l-proline [extracellular space]
   Genes: Slc7a6 and Slc3a2

602. Y+LAT2 Utilized transport (r1834)
   l-threonine [cytosol] + sodium [extracellular space] + l-proline [extracellular space] -> l-proline [cytosol] + sodium [cytosol] + l-threonine [extracellular space]
   Genes: Slc7a6 and Slc3a2

603. Y+LAT2 Utilized transport (r1877)
   l-proline [cytosol] + sodium [extracellular space] + l-threonine [extracellular space] -> l-threonine [cytosol] + sodium [cytosol] + l-proline [extracellular space]
   Genes: Slc7a6 and Slc3a2

604. Amino Acid-Polyamine-Organocation (APC) TCDB:2.A.3.8.1 (r1632)
   l-threonine [cytosol] + l-tyrosine [extracellular space] <-> l-tyrosine [cytosol] + l-threonine [extracellular space]
   Genes: Slc7a5

605. Amino Acid-Polyamine-Organocation (APC) TCDB:2.A.3.8.1 (r1657)
   l-threonine [cytosol] + l-valine [extracellular space] <-> l-valine [cytosol] + l-threonine [extracellular space]
   Genes: Slc7a5 and Slc3a2

606. Y+LAT2 Utilized transport (r1872)
   l-tryptophan [cytosol] + sodium [extracellular space] + l-threonine [extracellular space] -> l-threonine [cytosol] + sodium [cytosol] + l-tryptophan [extracellular space]
   Genes: Slc7a6 and Slc3a2

607. Y+LAT2 Utilized transport (r1759)
   l-threonine [cytosol] + sodium [extracellular space] + l-tryptophan [extracellular space] -> l-tryptophan [cytosol] + sodium [cytosol] + l-threonine [extracellular space]
   Genes: Slc7a6 and Slc3a2

608. Y+LAT2 Utilized transport (r1874)
   l-tyrosine [cytosol] + sodium [extracellular space] + l-threonine [extracellular space] -> l-threonine [cytosol] + sodium [cytosol] + l-tyrosine [extracellular space]
   Genes: Slc7a6 and Slc3a2

609. Y+LAT2 Utilized transport (r1774)
   l-threonine [cytosol] + sodium [extracellular space] + l-phenylalanine [extracellular space] -> l-phenylalanine [cytosol] + sodium [cytosol] + l-threonine [extracellular space]
   Genes: Slc7a6 and Slc3a2

610. Y+LAT2 Utilized transport (r1879)
   l-valine [cytosol] + sodium [extracellular space] + l-threonine [extracellular space] -> l-threonine [cytosol] + sodium [cytosol] + l-valine [extracellular space]
   Genes: Slc7a6 and Slc3a2

611. Y+LAT2 Utilized transport (r1789)
   l-threonine [cytosol] + sodium [extracellular space] + l-tyrosine [extracellular space] -> l-tyrosine [cytosol] + sodium [cytosol] + l-threonine [extracellular space]
   Genes: Slc7a6 and Slc3a2

612. Y+LAT2 Utilized transport (r1980)
   l-histidine [cytosol] + sodium [extracellular space] + l-threonine [extracellular space] -> l-threonine [cytosol] + sodium [cytosol] + l-histidine [extracellular space]
   Genes: Slc7a6 and Slc3a2

613. Y+LAT2 Utilized transport (r1864)
   l-threonine [cytosol] + sodium [extracellular space] + l-valine [extracellular space] -> l-valine [cytosol] + sodium [cytosol] + l-threonine [extracellular space]
   Genes: Slc7a6 and Slc3a2

614. Amino Acid-Polyamine-Organocation (APC) TCDB:2.A.3.8.1 (r1631)
   l-valine [cytosol] + l-tyrosine [extracellular space] <-> l-tyrosine [cytosol] + l-valine [extracellular space]
   Genes: Slc7a5

615. Y+LAT2 Utilized transport (r1753)
   l-tyrosine [cytosol] + sodium [extracellular space] + l-tryptophan [extracellular space] -> l-tryptophan [cytosol] + sodium [cytosol] + l-tyrosine [extracellular space]
   Genes: Slc7a6 and Slc3a2

616. Y+LAT2 Utilized transport (r1782)
   l-tryptophan [cytosol] + sodium [extracellular space] + l-tyrosine [extracellular space] -> l-tyrosine [cytosol] + sodium [cytosol] + l-tryptophan [extracellular space]
   Genes: Slc7a6 and Slc3a2

617. Y+LAT2 Utilized transport (r1758)
   l-valine [cytosol] + sodium [extracellular space] + l-tryptophan [extracellular space] -> l-tryptophan [cytosol] + sodium [cytosol] + l-valine [extracellular space]
   Genes: Slc7a6 and Slc3a2

618. Y+LAT2 Utilized transport (r1857)
   l-tryptophan [cytosol] + sodium [extracellular space] + l-valine [extracellular space] -> l-valine [cytosol] + sodium [cytosol] + l-tryptophan [extracellular space]
   Genes: Slc7a6 and Slc3a2

619. Y+LAT2 Utilized transport (r1728)
   l-valine [cytosol] + sodium [extracellular space] + l-serine [extracellular space] -> l-serine [cytosol] + sodium [cytosol] + l-valine [extracellular space]
   Genes: Slc7a6 and Slc3a2

620. Y+LAT2 Utilized transport (r1855)
   l-serine [cytosol] + sodium [extracellular space] + l-valine [extracellular space] -> l-valine [cytosol] + sodium [cytosol] + l-serine [extracellular space]
   Genes: Slc7a6 and Slc3a2

621. Y+LAT2 Utilized transport (r1788)
   l-valine [cytosol] + sodium [extracellular space] + l-tyrosine [extracellular space] -> l-tyrosine [cytosol] + sodium [cytosol] + l-valine [extracellular space]
   Genes: Slc7a6 and Slc3a2

622. Y+LAT2 Utilized transport (r1859)
   l-tyrosine [cytosol] + sodium [extracellular space] + l-valine [extracellular space] -> l-valine [cytosol] + sodium [cytosol] + l-tyrosine [extracellular space]
   Genes: Slc7a6 and Slc3a2

623. Amino Acid-Polyamine-Organocation (APC) TCDB:2.A.3.8.15 (r2020)
   l-valine [cytosol] + l-argininium(1+) [extracellular space] -> l-argininium(1+) [cytosol] + l-valine [extracellular space]
   Genes: (Slc7a6 or Slc7a9) and Slc3a2

624. Amino Acid-Polyamine-Organocation (APC) TCDB:2.A.3.8.15 (r2005)
   l-threonine [cytosol] + l-lysinium(1+) [extracellular space] -> l-lysinium(1+) [cytosol] + l-threonine [extracellular space]
   Genes: (Slc7a6 or Slc7a9) and Slc3a2

625. Amino Acid-Polyamine-Organocation (APC) TCDB:2.A.3.8.15 (r2021)
   l-threonine [cytosol] + l-argininium(1+) [extracellular space] -> l-argininium(1+) [cytosol] + l-threonine [extracellular space]
   Genes: (Slc7a6 or Slc7a9) and Slc3a2

626. oagd3 hs transport (OAGD3te)
   9-o-acetylated gd3 [cytosol] <-> 9-o-acetylated gd3 [extracellular space]

627. Transport of 1-Alkyl 2-Acteylglycerol 3-Phosphocholine (PAFABCt)
   atp c10h12n5o13p3 [cytosol] + h2o [cytosol] + 1-alkyl 2-acteylglycerol 3-phosphocholine [cytosol] -> proton [cytosol] + phosphate [cytosol] + adp c10h12n5o10p2 [cytosol] + 1-alkyl 2-acteylglycerol 3-phosphocholine [extracellular space]
   Genes: Abcb4 or Abca1 or Atp8b1 or Atp8b2 or Atp10a

628. Phosphatidylglycerol Transport by ABCa3 (PGLYCABCte)
   atp c10h12n5o13p3 [cytosol] + h2o [cytosol] + phosphatidylglycerol(1-) [cytosol] -> proton [cytosol] + phosphate [cytosol] + adp c10h12n5o10p2 [cytosol] + phosphatidylglycerol(1-) [extracellular space]
   Genes: Abca3

629. Transport of Phenylpyruvate via Proton Symport (PHPYRte)
   proton [extracellular space] + keto-phenylpyruvate [extracellular space] <-> proton [cytosol] + phenylpyruvate [cytosol]
   Genes: Slc16a1 or Slc16a7 or Slc16a3

630. phosphate transport in/out via Na+ symporter (PIt8)
   1.5 sodium [extracellular space] + phosphate [extracellular space] <-> phosphate [cytosol] + 1.5 sodium [cytosol]
   Genes: Slc20a1 or Slc20a2

631. phosphate transport in/out via two Na+ symporter (PIt9)
   2 sodium [extracellular space] + phosphate [extracellular space] <-> phosphate [cytosol] + 2 sodium [cytosol]
   Genes: Slc34a3 or Slc20a2 or Slc20a1

632. pyruvate reversible transport via proton symport (PYRt2r)
   proton [extracellular space] + pyruvate [extracellular space] <-> proton [cytosol] + pyruvate [cytosol]
   Genes: Slc16a3 or Slc16a7 or Slc16a1

633. Acetoacetate/Pyruvate extracellular transport (r2079)
   acetoacetate [cytosol] + pyruvate [extracellular space] <-> pyruvate [cytosol] + acetoacetate [extracellular space]
   Genes: Slc16a1

634. acetoacetate transport via proton symport (ACACt2)
   proton [extracellular space] + acetoacetate [extracellular space] <-> proton [cytosol] + acetoacetate [cytosol]
   Genes: Slc16a1 or Slc16a7 or Slc16a8 or Slc16a3 or Slc16a14

635. Acetoacetate/Acetate extracellular transport (r2080)
   acetoacetate [cytosol] + acetate [extracellular space] <-> acetate [cytosol] + acetoacetate [extracellular space]
   Genes: Slc16a1

636. acetate reversible transport via proton symport (ACt2r)
   proton [extracellular space] + acetate [extracellular space] <-> proton [cytosol] + acetate [cytosol]
   Genes: Slc16a1 or Slc16a7 or Slc16a8 or Slc16a3 or Slc16a14

637. 2-Hydroxybutyrate/Acetate extracellular transport (r2087)
   2 hydroxybutyrate c4h7o3 [cytosol] + acetate [extracellular space] <-> acetate [cytosol] + 2 hydroxybutyrate c4h7o3 [extracellular space]
   Genes: Slc16a1

638. 2-hydroxybutyrate cotransport with proton (2HBt2)
   proton [extracellular space] + 2 hydroxybutyrate c4h7o3 [extracellular space] <-> proton [cytosol] + 2 hydroxybutyrate c4h7o3 [cytosol]
   Genes: Slc16a7 or Slc16a1 or Slc16a3 or Slc16a8

639. 2-Hydroxybutyrate/Acetoacetate extracellular transport (r2085)
   acetoacetate [cytosol] + 2 hydroxybutyrate c4h7o3 [extracellular space] <-> 2 hydroxybutyrate c4h7o3 [cytosol] + acetoacetate [extracellular space]
   Genes: Slc16a1

640. 2-Hydroxybutyrate/pyruvate extracellular transport (r2086)
   2 hydroxybutyrate c4h7o3 [cytosol] + pyruvate [extracellular space] <-> pyruvate [cytosol] + 2 hydroxybutyrate c4h7o3 [extracellular space]
   Genes: Slc16a1

641. 2-Hydroxybutyrate/Formate extracellular transport (r2088)
   2 hydroxybutyrate c4h7o3 [cytosol] + formate [extracellular space] <-> formate [cytosol] + 2 hydroxybutyrate c4h7o3 [extracellular space]
   Genes: Slc16a1

642. 2-Hydroxybutyrate/Propionate extracellular transport (r2089)
   2 hydroxybutyrate c4h7o3 [cytosol] + propionate (n-c3:0) [extracellular space] <-> 2 hydroxybutyrate c4h7o3 [extracellular space] + propionate (n-c3:0) [cytosol]
   Genes: Slc16a1

643. 2-Hydroxybutyrate/Lactate extracellular transport (r2090)
   (s)-lactate [extracellular space] + 2 hydroxybutyrate c4h7o3 [cytosol] <-> (s)-lactate [cytosol] + 2 hydroxybutyrate c4h7o3 [extracellular space]
   Genes: Slc16a1

644. 2-Hydroxybutyrate/Butyrate extracellular transport (r2091)
   2 hydroxybutyrate c4h7o3 [cytosol] + butyrate (n-c4:0) [extracellular space] <-> 2 hydroxybutyrate c4h7o3 [extracellular space] + butyrate (n-c4:0) [cytosol]
   Genes: Slc16a1

645. 2-Hydroxybutyrate/retinoate extracellular transport (r2092)
   2 hydroxybutyrate c4h7o3 [cytosol] + retinoate [extracellular space] <-> 2 hydroxybutyrate c4h7o3 [extracellular space] + retinoate [cytosol]
   Genes: Slc16a1

646. 2-oxoglutarate/2-hydroxybutyrate extracellular transport (r2109)
   2 hydroxybutyrate c4h7o3 [cytosol] + 2-oxoglutarate [extracellular space] <-> 2-oxoglutarate [cytosol] + 2 hydroxybutyrate c4h7o3 [extracellular space]
   Genes: Slc16a1

647. 3-hydroxybutyrate/2-hydroxybutyrate extracellular transport (r2133)
   2 hydroxybutyrate c4h7o3 [cytosol] + (r)-3-hydroxybutanoate [extracellular space] <-> 2 hydroxybutyrate c4h7o3 [extracellular space] + (r)-3-hydroxybutanoate [cytosol]
   Genes: Slc16a1

648. Major Facilitator(MFS) TCDB:2.A.1.13.1 (r2100)
   (r)-3-hydroxybutanoate [cytosol] + pyruvate [extracellular space] <-> pyruvate [cytosol] + (r)-3-hydroxybutanoate [extracellular space]
   Genes: Slc16a1

649. 2-oxoglutarate/3-hydroxybutyrate extracellular transport (r2108)
   2-oxoglutarate [extracellular space] + (r)-3-hydroxybutanoate [cytosol] <-> 2-oxoglutarate [cytosol] + (r)-3-hydroxybutanoate [extracellular space]
   Genes: Slc16a1

650. Major Facilitator(MFS) TCDB:2.A.1.13.1 (r2093)
   2-oxoglutarate [cytosol] + pyruvate [extracellular space] <-> pyruvate [cytosol] + 2-oxoglutarate [extracellular space]
   Genes: Slc16a1

651. Oxoglutarate active transport (r0879)
   sodium [extracellular space] + 2-oxoglutarate [extracellular space] -> 2-oxoglutarate [cytosol] + sodium [cytosol]
   Genes: Slc25a19 or Slc25a21

652. 2-oxoglutarate/Acetate extracellular transport (r2101)
   acetate [cytosol] + 2-oxoglutarate [extracellular space] <-> 2-oxoglutarate [cytosol] + acetate [extracellular space]
   Genes: Slc16a1

653. Major Facilitator(MFS) TCDB:2.A.1.13.1 (r2094)
   acetate [cytosol] + pyruvate [extracellular space] <-> pyruvate [cytosol] + acetate [extracellular space]
   Genes: Slc16a1

654. Acetate/formate extracellular transport (r2110)
   formate [cytosol] + acetate [extracellular space] <-> acetate [cytosol] + formate [extracellular space]
   Genes: Slc16a1

655. Acetate/Propionate extracellular transport (r2111)
   acetate [extracellular space] + propionate (n-c3:0) [cytosol] <-> acetate [cytosol] + propionate (n-c3:0) [extracellular space]
   Genes: Slc16a1

656. Acetate/Lactate extracellular transport (r2112)
   (s)-lactate [cytosol] + acetate [extracellular space] <-> acetate [cytosol] + (s)-lactate [extracellular space]
   Genes: Slc16a1

657. Acetate/Butyrate extracellular transport (r2113)
   acetate [extracellular space] + butyrate (n-c4:0) [cytosol] <-> acetate [cytosol] + butyrate (n-c4:0) [extracellular space]
   Genes: Slc16a1

658. Acetate/retinoate extracellular transport (r2114)
   acetate [extracellular space] + retinoate [cytosol] <-> acetate [cytosol] + retinoate [extracellular space]
   Genes: Slc16a1

659. Acetate/3-hydroxybutyrate extracellular transport (r2115)
   acetate [extracellular space] + (r)-3-hydroxybutanoate [cytosol] <-> acetate [cytosol] + (r)-3-hydroxybutanoate [extracellular space]
   Genes: Slc16a1

660. Formate/3-hydroxybutyrate extracellular transport (r2120)
   (r)-3-hydroxybutanoate [cytosol] + formate [extracellular space] <-> formate [cytosol] + (r)-3-hydroxybutanoate [extracellular space]
   Genes: Slc16a1

661. Major Facilitator(MFS) TCDB:2.A.1.13.1 (r2124)
   (r)-3-hydroxybutanoate [cytosol] + propionate (n-c3:0) [extracellular space] <-> (r)-3-hydroxybutanoate [extracellular space] + propionate (n-c3:0) [cytosol]
   Genes: Slc16a1

662. 3-hydroxybutyrate/Acetoacetate extracellular transport (r2126)
   acetoacetate [extracellular space] + (r)-3-hydroxybutanoate [cytosol] <-> acetoacetate [cytosol] + (r)-3-hydroxybutanoate [extracellular space]
   Genes: Slc16a1

663. Acetoacetate/formate extracellular transport (r2081)
   acetoacetate [cytosol] + formate [extracellular space] <-> formate [cytosol] + acetoacetate [extracellular space]
   Genes: Slc16a1

664. Acetoacetate/Pyruvate extracellular transport (r2082)
   acetoacetate [cytosol] + propionate (n-c3:0) [extracellular space] <-> acetoacetate [extracellular space] + propionate (n-c3:0) [cytosol]
   Genes: Slc16a1

665. Acetoacetate/lactate extracellular transport (r2083)
   acetoacetate [cytosol] + (s)-lactate [extracellular space] <-> (s)-lactate [cytosol] + acetoacetate [extracellular space]
   Genes: Slc16a1

666. Acetoacetate/retinoate extracellular transport (r2084)
   acetoacetate [cytosol] + retinoate [extracellular space] <-> acetoacetate [extracellular space] + retinoate [cytosol]
   Genes: Slc16a1

667. 2-oxoglutarate/Acetoacetate extracellular transport (r2104)
   acetoacetate [cytosol] + 2-oxoglutarate [extracellular space] <-> 2-oxoglutarate [cytosol] + acetoacetate [extracellular space]
   Genes: Slc16a1

668. Butyrate/Acetoacetate extracellular transport (r2125)
   acetoacetate [extracellular space] + butyrate (n-c4:0) [cytosol] <-> acetoacetate [cytosol] + butyrate (n-c4:0) [extracellular space]
   Genes: Slc16a1

669. Butyrate transport via proton symport, reversible (BUTt2r)
   proton [extracellular space] + butyrate (n-c4:0) [extracellular space] <-> proton [cytosol] + butyrate (n-c4:0) [cytosol]
   Genes: Slc16a1

670. HMR_0155
   butyrate (n-c4:0) [extracellular space] <-> butyrate (n-c4:0) [cytosol]
   Genes: Slc27a6 or Fabp3 or Slc27a1 or Cd36 or Slc27a3 or LOC100754451 or Fabp1 or Fabp7 or Fabp5 or Slc27a4 or Fabp6 or Fabp4 or Fabp12 or Fabp9

671. Major Facilitator(MFS) TCDB:2.A.1.13.1 (r2098)
   butyrate (n-c4:0) [cytosol] + pyruvate [extracellular space] <-> pyruvate [cytosol] + butyrate (n-c4:0) [extracellular space]
   Genes: Slc16a1

672. 2-oxoglutarate/Butyrate extracellular transport (r2106)
   2-oxoglutarate [extracellular space] + butyrate (n-c4:0) [cytosol] <-> 2-oxoglutarate [cytosol] + butyrate (n-c4:0) [extracellular space]
   Genes: Slc16a1

673. 2-oxoglutarate/Formate extracellular transport (r2102)
   formate [cytosol] + 2-oxoglutarate [extracellular space] <-> 2-oxoglutarate [cytosol] + formate [extracellular space]
   Genes: Slc16a1

674. 2-oxoglutarate/Propionate extracellular transport (r2103)
   2-oxoglutarate [extracellular space] + propionate (n-c3:0) [cytosol] <-> 2-oxoglutarate [cytosol] + propionate (n-c3:0) [extracellular space]
   Genes: Slc16a1

675. 2-oxoglutarate/Lactate extracellular transport (r2105)
   (s)-lactate [cytosol] + 2-oxoglutarate [extracellular space] <-> 2-oxoglutarate [cytosol] + (s)-lactate [extracellular space]
   Genes: Slc16a1

676. 2-oxoglutarate/retinoate extracellular transport (r2107)
   2-oxoglutarate [extracellular space] + retinoate [cytosol] <-> 2-oxoglutarate [cytosol] + retinoate [extracellular space]
   Genes: Slc16a1

677. Major Facilitator(MFS) TCDB:2.A.1.13.1 (r2099)
   retinoate [cytosol] + pyruvate [extracellular space] <-> pyruvate [cytosol] + retinoate [extracellular space]
   Genes: Slc16a1

678. Major Facilitator (Mfs) Tcdb:2.A.1.13.1 (r2095)
   formate [cytosol] + pyruvate [extracellular space] <-> pyruvate [cytosol] + formate [extracellular space]
   Genes: Slc16a1

679. Formate/Propionate extracellular transport (r2116)
   formate [extracellular space] + propionate (n-c3:0) [cytosol] <-> formate [cytosol] + propionate (n-c3:0) [extracellular space]
   Genes: Slc16a1

680. Formate/Lactate extracellular transport (r2117)
   (s)-lactate [cytosol] + formate [extracellular space] <-> formate [cytosol] + (s)-lactate [extracellular space]
   Genes: Slc16a1

681. Formate/Butyrate extracellular transport (r2118)
   butyrate (n-c4:0) [cytosol] + formate [extracellular space] <-> formate [cytosol] + butyrate (n-c4:0) [extracellular space]
   Genes: Slc16a1

682. Major Facilitator(MFS) TCDB:2.A.1.13.1 (r2122)
   butyrate (n-c4:0) [cytosol] + propionate (n-c3:0) [extracellular space] <-> butyrate (n-c4:0) [extracellular space] + propionate (n-c3:0) [cytosol]
   Genes: Slc16a1

683. Butyrate/Acetoacetate extracellular transport (r2127)
   (s)-lactate [extracellular space] + butyrate (n-c4:0) [cytosol] <-> (s)-lactate [cytosol] + butyrate (n-c4:0) [extracellular space]
   Genes: Slc16a1

684. Butyrate/retinoate extracellular transport (r2130)
   butyrate (n-c4:0) [extracellular space] + retinoate [cytosol] <-> butyrate (n-c4:0) [cytosol] + retinoate [extracellular space]
   Genes: Slc16a1

685. Butyrate/3-hydroxybutyrate extracellular transport (r2131)
   (r)-3-hydroxybutanoate [cytosol] + butyrate (n-c4:0) [extracellular space] <-> (r)-3-hydroxybutanoate [extracellular space] + butyrate (n-c4:0) [cytosol]
   Genes: Slc16a1

686. 3-hydroxybutyrate/lactate extracellular transport (r2129)
   (s)-lactate [extracellular space] + (r)-3-hydroxybutanoate [cytosol] <-> (s)-lactate [cytosol] + (r)-3-hydroxybutanoate [extracellular space]
   Genes: Slc16a1

687. 3-hydroxybutyrate/retinoate extracellular transport (r2132)
   (r)-3-hydroxybutanoate [cytosol] + retinoate [extracellular space] <-> (r)-3-hydroxybutanoate [extracellular space] + retinoate [cytosol]
   Genes: Slc16a1

688. Formate/retinoate extracellular transport (r2119)
   formate [extracellular space] + retinoate [cytosol] <-> formate [cytosol] + retinoate [extracellular space]
   Genes: Slc16a1

689. Major Facilitator(MFS) TCDB:2.A.1.13.1 (r2123)
   retinoate [cytosol] + propionate (n-c3:0) [extracellular space] <-> propionate (n-c3:0) [cytosol] + retinoate [extracellular space]
   Genes: Slc16a1

690. Major Facilitator(MFS) TCDB:2.A.1.13.1 (r2096)
   propionate (n-c3:0) [cytosol] + pyruvate [extracellular space] <-> pyruvate [cytosol] + propionate (n-c3:0) [extracellular space]
   Genes: Slc16a1

691. Major Facilitator(MFS) TCDB:2.A.1.13.1 (r2121)
   (s)-lactate [cytosol] + propionate (n-c3:0) [extracellular space] <-> (s)-lactate [extracellular space] + propionate (n-c3:0) [cytosol]
   Genes: Slc16a1

692. L-lactate reversible transport via proton symport (L_LACt2r)
   proton [extracellular space] + (s)-lactate [extracellular space] <-> proton [cytosol] + (s)-lactate [cytosol]
   Genes: Slc16a7 or Slc16a8 or Slc16a1 or Slc16a3 or Bsg

693. Major Facilitator(MFS) TCDB:2.A.1.13.1 (r2097)
   (s)-lactate [cytosol] + pyruvate [extracellular space] <-> pyruvate [cytosol] + (s)-lactate [extracellular space]
   Genes: Slc16a1

694. Lactate/retinoate extracellular transport (r2128)
   (s)-lactate [extracellular space] + retinoate [cytosol] <-> (s)-lactate [cytosol] + retinoate [extracellular space]
   Genes: Slc16a1

695. Organic anion transporter 5 Utilized transport (r2355)
   prostaglandin a2 [extracellular space] <-> prostaglandin a2 [cytosol]
   Genes: LOC100758921

696. Organic anion transporter 5 Utilized transport (r2357)
   prostaglandin-b2 [extracellular space] <-> prostaglandin-b2 [cytosol]
   Genes: LOC100758921

697. Organic anion transporter 5 Utilized transport (r2364)
   prostaglandin e3 [extracellular space] <-> prostaglandin e3 [cytosol]
   Genes: LOC100758921

698. s2l2fn2m2masn transport, Golgi to extracellular (S2L2FN2M2MASNt)
   pa6 [Golgi apparatus] -> pa6 [extracellular space]

699. sulfate transport via oxalate countertransport (2:1) (SO4OXAtex2)
   oxalate [cytosol] + 2 sulfate [extracellular space] -> 2 sulfate [cytosol] + oxalate [extracellular space]
   Genes: Slc26a6 or Slc26a1 or Slc26a2

700. Export Mediated by ATP Binding Cassette (ABC) Transporters (SPHS1Pt2e)
   atp c10h12n5o13p3 [cytosol] + h2o [cytosol] + sphingosine 1-phosphate [cytosol] -> proton [cytosol] + phosphate [cytosol] + adp c10h12n5o10p2 [cytosol] + sphingosine 1-phosphate [extracellular space]
   Genes: Abcc1 or Abca1

701. sphingosine-1-phosphate transport (SPHS1Pte)
   sphingosine 1-phosphate [cytosol] <-> sphingosine 1-phosphate [extracellular space]
   Genes: Spns1 or Spns2 or Spns3

702. SameRxns117
   alloxan [cytosol] <-> alloxan [extracellular space]

703. triacylglycerol transport (TAGt)
   triglyceride [extracellular space] <-> triglyceride [cytosol]

704. Transport of 3Alpha, 7Alpha, 12Alpha-Trihydroxy-5Beta-Cholestanoate, Active Transport (THCHOLSTOICATP)
   atp c10h12n5o13p3 [cytosol] + h2o [cytosol] + 3alpha,7alpha,12alpha-trihydroxy-5beta-cholestanoate [cytosol] -> proton [cytosol] + phosphate [cytosol] + adp c10h12n5o10p2 [cytosol] + 3alpha,7alpha,12alpha-trihydroxy-5beta-cholestanoate [extracellular space]
   Genes: Abcc3 or Abcb11

705. Transport of 3Alpha, 7Alpha, 12Alpha-Trihydroxy-5Beta-Cholestanoate, Sodium Symport (THCHOLSTOICt)
   sodium [cytosol] + 3alpha,7alpha,12alpha-trihydroxy-5beta-cholestanoate [cytosol] <-> sodium [extracellular space] + 3alpha,7alpha,12alpha-trihydroxy-5beta-cholestanoate [extracellular space]
   Genes: Slc10a1 or Slc10a2 or Slc10a7 or Slc10a4 or Slc10a5

706. thymidine transport (1:2 Na/Thymd cotransport) (THMDt5)
   2 sodium [extracellular space] + thymidine c10h14n2o5 [extracellular space] -> 2 sodium [cytosol] + thymidine c10h14n2o5 [cytosol]
   Genes: LOC100758335

707. thymd transport (THYMDt1)
   thymidine c10h14n2o5 [extracellular space] <-> thymidine c10h14n2o5 [cytosol]
   Genes: Slc29a2 or LOC100754792

708. Thiamine transport in via proton antiport (THMt3)
   proton [cytosol] + thiamin [extracellular space] <-> proton [extracellular space] + thiamin [cytosol]
   Genes: LOC100757463 or Slc19a2

709. thymine reversible transport via facilated diffusion (THYMt)
   thymine c5h6n2o2 [extracellular space] <-> thymine c5h6n2o2 [cytosol]
   Genes: Slc29a2 or LOC100754792

710. T4 transport via facilitated diffusion (THYOXt2)
   l-thyroxine [extracellular space] <-> l-thyroxine [cytosol]
   Genes: Slc16a2

711. T4 transport via bicarbonate countertransport (THYOXt)
   bicarbonate [cytosol] + l-thyroxine [extracellular space] <-> bicarbonate [extracellular space] + l-thyroxine [cytosol]
   Genes: LOC100771487 or LOC100771780 or Slco1b3 or Slco1c1 or Slco2b1 or Slco4a1

712. Cholic acid 3-sulfate transport via bicarbonate countertransport (CA3St)
   bicarbonate [cytosol] + cholic acid 3-sulfate [extracellular space] <-> bicarbonate [extracellular space] + cholic acid 3-sulfate [cytosol]
   Genes: Slco1b3

713. Cholic acid 3-sulfate ABC bile acid transporter (CA3Sabc)
   atp c10h12n5o13p3 [cytosol] + h2o [cytosol] + cholic acid 3-sulfate [cytosol] -> proton [cytosol] + phosphate [cytosol] + adp c10h12n5o10p2 [cytosol] + cholic acid 3-sulfate [extracellular space]
   Genes: Abcc3 or Abcc4 or Abcc2 or Abcg2

714. Deoxycholic acid 3-sulfate transport via bicarbonate countertransport (DCA3St)
   bicarbonate [cytosol] + deoxycholic acid 3-sulfate [extracellular space] <-> bicarbonate [extracellular space] + deoxycholic acid 3-sulfate [cytosol]
   Genes: Slco1b3

715. Deoxycholic acid 3-sulfate ABC bile acid transporter (DCA3Sabc)
   atp c10h12n5o13p3 [cytosol] + h2o [cytosol] + deoxycholic acid 3-sulfate [cytosol] -> proton [cytosol] + phosphate [cytosol] + adp c10h12n5o10p2 [cytosol] + deoxycholic acid 3-sulfate [extracellular space]
   Genes: Abcc3 or Abcc4 or Abcc2 or Abcg2

716. estradiol glucuronide transport via bicarbonate countertransport (ESTRADIOLGLCt)
   bicarbonate [cytosol] + 17beta-estradiol 3-glucosiduronic acid [extracellular space] <-> bicarbonate [extracellular space] + 17beta-estradiol 3-glucosiduronic acid [cytosol]
   Genes: Slco1b3 or Slco4a1 or Slco1c1

717. 17-beta-D-glucuronide transport (ATP-dependent) (ESTRADIOLGLCt2)
   atp c10h12n5o13p3 [cytosol] + h2o [cytosol] + 17beta-estradiol 3-glucosiduronic acid [cytosol] -> proton [cytosol] + phosphate [cytosol] + adp c10h12n5o10p2 [cytosol] + 17beta-estradiol 3-glucosiduronic acid [extracellular space]
   Genes: Abcc4 or Abcc1 or Abcc2 or Abcc3

718. estrone 3-sulfate transport via bicarbonate countertransport (ESTRONESt)
   bicarbonate [cytosol] + estrone 3-sulfate [extracellular space] <-> bicarbonate [extracellular space] + estrone 3-sulfate [cytosol]
   Genes: LOC100771487 or Slco1b3 or LOC100771780 or Slco4c1 or Slco2b1 or Slco1c1 or Slco3a1 or Slco4a1

719. Estrone sulfate compound transport (ESTROSABCCte)
   atp c10h12n5o13p3 [cytosol] + h2o [cytosol] + estrone 3-sulfate [cytosol] -> proton [cytosol] + phosphate [cytosol] + adp c10h12n5o10p2 [cytosol] + estrone 3-sulfate [extracellular space]
   Genes: LOC100773221

720. Glycocholic acid 3-sulfate transport via bicarbonate countertransport (GCA3St)
   bicarbonate [cytosol] + glycocholic acid 3-sulfate [extracellular space] <-> bicarbonate [extracellular space] + glycocholic acid 3-sulfate [cytosol]
   Genes: Slco1b3

721. Glycocholic acid 3-sulfate ABC bile acid transporter (GCA3Sabc)
   atp c10h12n5o13p3 [cytosol] + h2o [cytosol] + glycocholic acid 3-sulfate [cytosol] -> proton [cytosol] + phosphate [cytosol] + adp c10h12n5o10p2 [cytosol] + glycocholic acid 3-sulfate [extracellular space]
   Genes: Abcc3 or Abcc4 or Abcc2 or Abcg2

722. Glycochenodeoxycholic acid 3-sulfate via bicarbonate countertransport (GCDCA3St)
   bicarbonate [cytosol] + glycochenodeoxycholic acid 3-sulfate [extracellular space] <-> bicarbonate [extracellular space] + glycochenodeoxycholic acid 3-sulfate [cytosol]
   Genes: Slco1b3

723. Glycochenodeoxycholic acid 3-sulfate ABC bile acid transporter (GCDCA3Sabc)
   atp c10h12n5o13p3 [cytosol] + h2o [cytosol] + glycochenodeoxycholic acid 3-sulfate [cytosol] -> proton [cytosol] + phosphate [cytosol] + adp c10h12n5o10p2 [cytosol] + glycochenodeoxycholic acid 3-sulfate [extracellular space]
   Genes: Abcc3 or Abcc4 or Abcc2 or Abcg2

724. Glycodeoxycholic acid 3-sulfate via bicarbonate countertransport (GDCA3St)
   bicarbonate [cytosol] + glycodeoxycholic acid 3-sulfate [extracellular space] <-> bicarbonate [extracellular space] + glycodeoxycholic acid 3-sulfate [cytosol]
   Genes: Slco1b3

725. Glycodeoxycholic acid 3-sulfate ABC bile acid transporter (GDCA3Sabc)
   atp c10h12n5o13p3 [cytosol] + h2o [cytosol] + glycodeoxycholic acid 3-sulfate [cytosol] -> proton [cytosol] + phosphate [cytosol] + adp c10h12n5o10p2 [cytosol] + glycodeoxycholic acid 3-sulfate [extracellular space]
   Genes: Abcc3 or Abcc4 or Abcc2 or Abcg2

726. Glycoursodeoxycholic acid 3-sulfate via bicarbonate countertransport (GUDCA3St)
   bicarbonate [cytosol] + glycoursodeoxycholic acid 3-sulfate [extracellular space] <-> bicarbonate [extracellular space] + glycoursodeoxycholic acid 3-sulfate [cytosol]
   Genes: Slco1b3

727. Glycoursodeoxycholic acid 3-sulfate ABC bile acid transporter (GUDCA3Sabc)
   atp c10h12n5o13p3 [cytosol] + h2o [cytosol] + glycoursodeoxycholic acid 3-sulfate [cytosol] -> proton [cytosol] + phosphate [cytosol] + adp c10h12n5o10p2 [cytosol] + glycoursodeoxycholic acid 3-sulfate [extracellular space]
   Genes: Abcc3 or Abcc4 or Abcc2 or Abcg2

728. bicarbonate transport (Na/HCO3 cotransport) (HCO3_NAt)
   bicarbonate [extracellular space] + sodium [extracellular space] <-> bicarbonate [cytosol] + sodium [cytosol]
   Genes: Slc4a7 or Slc4a10

729. Lithocholic acid 3-sulfate transport via bicarbonate countertransport (LCA3St)
   bicarbonate [cytosol] + lithocholic acid 3-sulfate [extracellular space] <-> bicarbonate [extracellular space] + lithocholic acid 3-sulfate [cytosol]
   Genes: Slco1b3

730. prostaglandin transport via bicarbonate countertransport (PROSTGE1t)
   bicarbonate [cytosol] + prostaglandin e1 [extracellular space] <-> bicarbonate [extracellular space] + prostaglandin e1 [cytosol]
   Genes: Slco3a1 or Slco2a1

731. prostaglandin transport via bicarbonate countertransport (PROSTGE2t)
   bicarbonate [cytosol] + prostaglandin e2 [extracellular space] <-> bicarbonate [extracellular space] + prostaglandin e2 [cytosol]
   Genes: LOC100771487 or LOC100771780 or Slco1b3 or Slco4a1 or Slco2b1 or Slco3a1 or Slco2a1

732. Taurocholic acid 3-sulfate transport via bicarbonate countertransport (TCA3St)
   bicarbonate [cytosol] + taurocholic acid 3-sulfate [extracellular space] <-> bicarbonate [extracellular space] + taurocholic acid 3-sulfate [cytosol]
   Genes: Slco1b3

733. Taurochenodeoxycholic acid 3-sulfate transport via bicarbonate countertransport (TCDCA3St)
   bicarbonate [cytosol] + taurochenodeoxycholic acid 3-sulfate [extracellular space] <-> bicarbonate [extracellular space] + taurochenodeoxycholic acid 3-sulfate [cytosol]
   Genes: Slco1b3

734. taurocholate transport via bicarbonate countertransport (TCHOLAt)
   bicarbonate [cytosol] + taurocholic acid c26h45no7s [extracellular space] <-> bicarbonate [extracellular space] + taurocholic acid c26h45no7s [cytosol]
   Genes: LOC100771487 or LOC100771780 or Slco1b3 or Slco2b1 or Slco4a1

735. Taurodeoxycholic acid 3-sulfate transport via bicarbonate countertransport (TDCA3St)
   bicarbonate [cytosol] + taurodeoxycholic acid 3-sulfate [extracellular space] <-> bicarbonate [extracellular space] + taurodeoxycholic acid 3-sulfate [cytosol]
   Genes: Slco1b3

736. T3 transport via bicarbonate countertransport (TRIODTHYt)
   bicarbonate [cytosol] + triiodothyronine [extracellular space] <-> bicarbonate [extracellular space] + triiodothyronine [cytosol]
   Genes: LOC100771487 or LOC100771780 or Slco1b3 or Slco4a1 or Slco4c1 or Slco1c1

737. Tauroursodeoxycholic acid 3-sulfate transport via bicarbonate countertransport (TUDCA3St)
   bicarbonate [cytosol] + tauroursodeoxycholic acid 3-sulfate [extracellular space] <-> bicarbonate [extracellular space] + tauroursodeoxycholic acid 3-sulfate [cytosol]
   Genes: Slco1b3

738. Ursodeoxycholic acid 3-sulfate transport via bicarbonate countertransport (UDCA3St)
   bicarbonate [cytosol] + ursodeoxycholic acid 3-sulfate [extracellular space] <-> bicarbonate [extracellular space] + ursodeoxycholic acid 3-sulfate [cytosol]
   Genes: Slco1b3

739. Resistance-Nodulation-Cell Division (RND) TCDB:2.A.60.1.14 (r2175)
   bicarbonate [cytosol] + ursodeoxycholate [extracellular space] + glutathionyl-leuc4 [cytosol] <-> bicarbonate [extracellular space] + ursodeoxycholate [cytosol] + glutathionyl-leuc4 [extracellular space]
   Genes: LOC100771780

740. Transport of Bile Acid, Ursodeoxycholate, Active Transport (HC02194te)
   atp c10h12n5o13p3 [cytosol] + h2o [cytosol] + ursodeoxycholate [cytosol] -> proton [cytosol] + phosphate [cytosol] + adp c10h12n5o10p2 [cytosol] + ursodeoxycholate [extracellular space]
   Genes: Abcc3 or Abcb11 or Abcc2 or Abcc4

741. Ursodeoxycholic acid transport via sodium cotransport (UDCHOLt2)
   2 sodium [extracellular space] + ursodeoxycholate [extracellular space] -> 2 sodium [cytosol] + ursodeoxycholate [cytosol]
   Genes: Slc10a1 or Slc10a2

742. Resistance-Nodulation-Cell Division (RND) TCDB:2.A.60.1.14 (r2176)
   bicarbonate [cytosol] + ursodeoxycholate [extracellular space] + s-glutathionyl-2-4-dinitrobenzene [cytosol] <-> bicarbonate [extracellular space] + ursodeoxycholate [cytosol] + s-glutathionyl-2-4-dinitrobenzene [extracellular space]
   Genes: LOC100771780

743. Resistance-Nodulation-Cell Division (RND) TCDB:2.A.60.1.14 (r2177)
   bicarbonate [cytosol] + ursodeoxycholate [extracellular space] + s-glutathionyl-ethacrynic-acid [cytosol] <-> bicarbonate [extracellular space] + ursodeoxycholate [cytosol] + s-glutathionyl-ethacrynic-acid [extracellular space]
   Genes: LOC100771780

744. Ursodeoxycholic acid 3-sulfate ABC bile acid transporter (UDCA3Sabc)
   atp c10h12n5o13p3 [cytosol] + h2o [cytosol] + ursodeoxycholic acid 3-sulfate [cytosol] -> proton [cytosol] + phosphate [cytosol] + adp c10h12n5o10p2 [cytosol] + ursodeoxycholic acid 3-sulfate [extracellular space]
   Genes: Abcc3 or Abcc4 or Abcc2 or Abcg2

745. Tauroursodeoxycholic acid 3-sulfate ABC bile acid transporter (TUDCA3Sabc)
   atp c10h12n5o13p3 [cytosol] + h2o [cytosol] + tauroursodeoxycholic acid 3-sulfate [cytosol] -> proton [cytosol] + phosphate [cytosol] + adp c10h12n5o10p2 [cytosol] + tauroursodeoxycholic acid 3-sulfate [extracellular space]
   Genes: Abcc3 or Abcc4 or Abcc2 or Abcg2